One subsystem of Saccharomyces cerevisiae_ActSeekN-M-2459.900716071449 (SandraCastilloPriego/CarveFungi), a genome-scale metabolic model of Saccharomyces cerevisiae: 6 reactions and 7 genes.
The model file names no subsystems; reactions are grouped by the subsystem or pathway that their identifiers have in BiGG, VMH, KEGG or MetaCyc, so a group may be only a fragment of its pathway.

- glyoxylate + H+ + NADPH(4-) => glycolate(1-) + NADP(3-) in the cytosol. glycolate:NADP+ oxidoreductase (1.1.1.79), encoded by NP_015212.1 or NP_014125.1. KEGG R00465.
- 2 hydrogen peroxide => 2 H2O + dioxygen in the cytosol. hydrogen-peroxide:hydrogen-peroxide oxidoreductase (1.11.1.6|1.11.1.21), encoded by NP_010542.1 or NP_011602.2. KEGG R00009.
- 2 hydrogen peroxide => 2 H2O + dioxygen in the peroxisome. hydrogen-peroxide:hydrogen-peroxide oxidoreductase (1.11.1.6|1.11.1.21), no gene assigned. KEGG R00009.
- formate + NAD(1-) => CO2 + NADH(2-) in the cytosol. formate:NAD+ oxidoreductase (1.2.1.2|1.17.1.9), encoded by NP_015033.1. KEGG R00519.
- glycine zwitterion + NAD(1-) + (6S)-5,6,7,8-tetrahydrofolate <=> CO2 + (6R)-5,10-methylenetetrahydrofolate(2-) + NADH(2-) + ammonium in the cytosol. glycine cleavage system (1.4.4.2|1.8.1.4|2.1.2.10), encoded by NP_010302.1. KEGG R01221.
- glycine zwitterion + NAD(1-) + (6S)-5,6,7,8-tetrahydrofolate <=> CO2 + (6R)-5,10-methylenetetrahydrofolate(2-) + NADH(2-) + ammonium in the mitochondrion. glycine cleavage system (1.4.4.2|1.8.1.4|2.1.2.10), encoded by NP_010302.1 or NP_116635.1. KEGG R01221.

Genes: NP_015212.1, NP_014125.1, NP_010542.1, NP_011602.2, NP_015033.1, NP_010302.1, NP_116635.1

Subsystem: Glyoxylate and dicarboxylate metabolism